One subsystem of AGORA2 Streptococcus agalactiae FSL S3 586, a genome-scale metabolic model of Streptococcus agalactiae FSL S3 586, version 2.01: 8 reactions and 9 genes.

reaction | equation | compartment | EC | gene rule | PMID
Erythrose 4-phosphate dehydrogenase | D-Erythrose 4-phosphate + H2O + NAD+ ⇌ 4-Phospho-D-erythronate + 2 H+ + NADH | cytosol | 1.2.1.72 | 1154776.3.2396.peg | -
Erythronate 4-phosphate (4per) dehydrogenase | 4-Phospho-D-erythronate + NAD+ ⇌ H+ + NADH + 2-Oxo-3-hydroxy-4-phosphobutanoate | cytosol | 1.1.1.290 | 1154776.3.2210_4.peg or 1154776.3.2211_4.peg | -
O-Phospho-4-hydroxy-L-threonine:2-oxoglutarate aminotransferase | L-glutamate + 2-Oxo-3-hydroxy-4-phosphobutanoate ⇌ 2-Oxoglutarate + O-Phospho-4-hydroxy-L-threonine | cytosol | 2.6.1.52 | 1154776.3.2208.peg | -
4-Hydroxy-L-threonine synthase | H2O + O-Phospho-4-hydroxy-L-threonine → 4-Hydroxy-L-threonine + phosphate | cytosol | 4.2.3.1 | WP_001029131.1 or SAG0014_RS22490 | -
Pyridoxine biosynthesis glutamine amidotransferase | Glyceraldehyde 3-phosphate + L-glutamine + D-ribulose 5-phosphate(2-) → L-glutamate + 3 H2O + H+ + phosphate + Pyridoxal 5-phosphate | cytosol | 2.4.2.- | - | -
Pyridoxamine Kinase | ATP + Pyridoxamine → ADP + H+ + Pyridoxamine 5-phosphate | cytosol | 2.7.1.35 | WP_001220331.1 or SAG0014_RS23625 | -
Pyridoxal Kinase | ATP + Pyridoxal → ADP + H+ + Pyridoxal 5-phosphate | cytosol | 2.7.1.35 | 1154776.3.1927_12.peg | -
Pyridoxine Kinase | ATP + Pyridoxine → ADP + H+ + Pyridoxine 5-phosphate | cytosol | 2.7.1.35 | WP_001220331.1 or SAG0014_RS23625 | -

Genes: WP_001029131.1, SAG0014_RS22490, 1154776.3.2396.peg, 1154776.3.2208.peg, 1154776.3.2210_4.peg, 1154776.3.2211_4.peg, WP_001220331.1, SAG0014_RS23625, 1154776.3.1927_12.peg

Subsystem: Vitamin B6 metabolism